Organism: Rattus norvegicus
Category: Metabolic

Summary:
A triglyceride (TG, triacylglycerol, TAG, or triacylglyceride) is an ester derived from glycerol and three fatty acids. Triglycerides are the main constituents of body fat in humans and other animals, as well as vegetable fat. They are also present in the blood to enable the bidirectional transference of adipose fat and blood glucose from the liver, and are a major component of human skin oils (Wikipedia). De novo biosynthesis of triglycerides is also known as the phosphatidic acid pathway, and it is mainly associated with the liver and adipose tissue. All membrane-localized enzymes are coloured dark green in the image. First, dihydroxyacetone phosphate (or glycerone phosphate) from glycolysis is used by the cytosolic enzyme glycerol-3-phosphate dehydrogenase [NAD(+)] to synthesize sn-glycerol 3-phosphate. Second, the mitochondrial outer membrane enzyme glycerol-3-phosphate acyltransferase esterifies an acyl-group to the sn-1 position of sn-glycerol 3-phosphate to form 1-acyl-sn-glycerol 3-phosphate (lysophosphatidic acid or LPA). The next three steps are localized to the endoplasmic reticulum membrane. The enzyme 1-acyl-sn-glycerol-3-phosphate acyltransferase converts LPA into phosphatidic acid (1,2-diacyl-sn-glycerol 3-phosphate) by esterifying an acyl-group to the sn-2 position of the glycerol backbone. Next, magnesium-dependent phosphatidate phosphatase catalyzes the conversion of phosphatidic acid into diacylglycerol. Last, the enzyme diacylglycerol O-acyltransferase synthesizes triacylglycerol from diacylglycerol and a fatty acyl-CoA.

Reactions:
1. NADH + Dihydroxyacetone phosphate + Hydrogen Ion => NAD + Glycerol 3-phosphate; catalyst: Glycerol-3-phosphate dehydrogenase [NAD(+)], cytoplasmic (Gpd1l)
2. Palmitoleyl-CoA + Glycerol 3-phosphate => Coenzyme A + LPA(16:1(9Z)/0:0); catalyst: Glycerol-3-phosphate acyltransferase 2, mitochondrial (Gpat2)
3. Transport: LPA(16:1(9Z)/0:0) [Mitochondrial Outer Membrane] => LPA(16:1(9Z)/0:0) [Endoplasmic Reticulum Membrane]
4. Eicosapentaenoyl-CoA + LPA(16:1(9Z)/0:0) => Coenzyme A + PA(16:1(9Z)/20:5(5Z,8Z,11Z,14Z,17Z)); catalyst: 1-acylglycerol-3-phosphate O-acyltransferase 1
5. Water + PA(16:1(9Z)/20:5(5Z,8Z,11Z,14Z,17Z)) => DG(16:1(9Z)/20:5(5Z,8Z,11Z,14Z,17Z)/0:0) + Phosphate; catalyst: Lipin 2
6. Docosanoyl-CoA + DG(16:1(9Z)/20:5(5Z,8Z,11Z,14Z,17Z)/0:0) => Coenzyme A + TG(16:1(9Z)/20:5(5Z,8Z,11Z,14Z,17Z)/22:0); catalyst: Diacylglycerol O-acyltransferase (Dgat1)

Linked pathways:
Glycolysis via Dihydroxyacetone phosphate

Proteins:
Glycerol-3-phosphate dehydrogenase [NAD(+)] (Gpd1l, D3ZAP9); Glycerol-3-phosphate acyltransferase 2, mitochondrial (Gpat2, D3ZI76); 1-acylglycerol-3-phosphate O-acyltransferase 1; Lipin 2; Diacylglycerol O-acyltransferase 1 (Dgat1, Q9ERM3)

Metabolites:
Coenzyme A; DG(16:1(9Z)/20:5(5Z,8Z,11Z,14Z,17Z)/0:0); Dihydroxyacetone phosphate; Docosanoyl-CoA; Eicosapentaenoyl-CoA; Glycerol 3-phosphate; Hydrogen Ion; LPA(16:1(9Z)/0:0); NAD; NADH; PA(16:1(9Z)/20:5(5Z,8Z,11Z,14Z,17Z)); Palmitoleyl-CoA; Phosphate; TG(16:1(9Z)/20:5(5Z,8Z,11Z,14Z,17Z)/22:0); Water

Pathway: De Novo Triacylglycerol Biosynthesis TG(16:1(9Z)/20:5(5Z,8Z,11Z,14Z,17Z)/22:0) (SMP0089758, PW090778)